Cardiolipin Biosynthesis CL(12:0/14:0/18:1(9Z)/22:1(11Z)) (PW006293)

Organism: Saccharomyces cerevisiae S288C
Source: YMDB

Proteins
Probable 1-acyl-sn-glycerol-3-phosphate acyltransferase (SLC1, YDL052C, P33333); Glycerol-3-phosphate O-acyltransferase 1 (GPT1, YBL011W, P32784); Glycerol-3-phosphate O-acyltransferase 2 (GPT2, YKR067W, P36148); Lysophospholipid acyltransferase (ALE1, YOR175C, Q08548); CDP-diacylglycerol--glycerol-3-phosphate 3-phosphatidyltransferase (PGS1, YCL004W, P25578); Phosphatidate cytidylyltransferase (CDS1, YBR029C, P38221); Cardiolipin synthase (CRD1, YDL142C, Q07560); Lipase 5 (TGL5, YOR081C, Q12043); Lipase 4 (TGL4, YKR089C, P36165); Phosphatidylglycerophosphatase GEP4, mitochondrial (GEP4, YHR100C, P38812); Taz1p (N1NWI7); Cld1p (N1P9W4); Mitochondrial distribution and morphology protein 35 (MDM35, YKL053C-A, O60200); Mitochondrial distribution and morphology protein 10 (MDM10, YAL010C, P18409); Maintenance of mitochondrial morphology protein 1 (MMM1, YLL006W, P41800); Mitochondrial distribution and morphology protein 34 (MDM34, YGL219C, P53083); Phosphatidate cytidylyltransferase, mitochondrial (TAM41, YGR046W, P53230); Protein UPS1, mitochondrial (UPS1, YLR193C, Q05776); Lysophosphatidic acid:oleoyl-CoA acyltransferase 1 (LOA1, YPR139C, Q06508); Mitochondrial distribution and morphology protein 12 (MDM12, YOL009C, Q92328)

Metabolites
Coenzyme A; Glycerol 3-phosphate; Pyrophosphate; LPA(16:0/0:0); Cytidine triphosphate; Palmityl-CoA; Dihydroxyacetone phosphate; Cytidine monophosphate; NADPH; NADP; hexadec-2-enoyl-CoA; palmitoyl-CoA; hydron; water; phosphate; PA(16:0/16:1(9Z)); CL(12:0/14:0/18:1(9Z)/22:1(11Z)); 1-MLCL(0:0/12:0/14:0/18:1(9Z)); 2-MLCL(12:0/14:0/18:1(9Z)/0:0); CDP-DG(12:0/14:0); CDP-DG(16:0/16:0); PA(12:0/14:0); PGP(16:0/16:0); PG(16:0/16:0); Glycerone phosphate

Reactions of these enzymes among the pathway's metabolites
1. CDP-DG(16:0/16:0) + Glycerol 3-phosphate => PGP(16:0/16:0) + hydron + Cytidine monophosphate; enzyme: CDP-diacylglycerol--glycerol-3-phosphate 3-phosphatidyltransferase (PGS1)
2. PGP(16:0/16:0) + water => phosphate + PG(16:0/16:0); enzyme: Phosphatidylglycerophosphatase GEP4, mitochondrial (GEP4)
3. PG(16:0/16:0) + CDP-DG(16:0/16:0) => Cytidine monophosphate + Hydrogen Ion + CL(12:0/14:0/18:1(9Z)/22:1(11Z)); enzyme: Cardiolipin synthase (CRD1)
4. CL(12:0/14:0/18:1(9Z)/22:1(11Z)) => 1-MLCL(0:0/12:0/14:0/18:1(9Z)); enzyme: Cld1p (N1P9W4)
5. PA(12:0/14:0) + Hydrogen Ion + Cytidine triphosphate => Pyrophosphate + CDP-DG(12:0/14:0); enzyme: Phosphatidate cytidylyltransferase (CDS1), Phosphatidate cytidylyltransferase, mitochondrial (TAM41)
6. CDP-DG(12:0/14:0) + Glycerol 3-phosphate => PGP(16:0/16:0) + Hydrogen Ion + Cytidine monophosphate; enzyme: CDP-diacylglycerol--glycerol-3-phosphate 3-phosphatidyltransferase (PGS1)
7. 2-MLCL(12:0/14:0/18:1(9Z)/0:0) => CL(12:0/14:0/18:1(9Z)/22:1(11Z)); enzyme: Taz1p (N1NWI7)